Galactose metabolism in Enterococcus faecalis OG1RF, ATCC 47077
Subsystem of AGORA 1.03 Enterococcus faecalis OG1RF, ATCC 47077, a genome-scale metabolic model of Enterococcus faecalis OG1RF, ATCC 47077. It holds 7 reactions and 10 genes.

1. galactose-6-phosphate isomerase
   6-Phospho-D-galactose ⇌ D-Tagatose 6-phosphate  (cytosol)
   Genes: 474186.10.peg.1527 or 474186.10.peg.1526

2. b-galactosidase, EC 3.2.1.108, 3.2.1.23
   Water + Lactose → D-Galactose + D-glucose  (cytosol)

3. Galactokinase
   ATP + D-Galactose → ADP + (2R,3R,4S,5R,6R)-3,4,5-trihydroxy-6-(hydroxymethyl)oxan-2-yl phosphate + proton  (cytosol)
   Genes: 474186.10.peg.832

4. Galactose-1-Phosphate Uridylyltransferase, EC 2.7.7.10, 2.7.7.64
   (2R,3R,4S,5R,6R)-3,4,5-trihydroxy-6-(hydroxymethyl)oxan-2-yl phosphate + proton + UTP ⇌ Diphosphate + UDP-D-galactose(2-)  (cytosol)
   Genes: 474186.10.peg.834 or 474186.10.peg.2114

5. UDPglucose 4-Epimerase, EC 5.1.3.2
   UDPglucose ⇌ UDP-D-galactose(2-)  (cytosol)
   Genes: 474186.10.peg.833 or 474186.10.peg.1676 or 474186.10.peg.2115 or 474186.10.peg.373

6. UDPglucose-Hexose-1-Phosphate Uridylyltransferase, EC 2.7.7.12
   (2R,3R,4S,5R,6R)-3,4,5-trihydroxy-6-(hydroxymethyl)oxan-2-yl phosphate + UDPglucose ⇌ D-Glucose 1-phosphate + UDP-D-galactose(2-)  (cytosol)

7. UTP-Glucose-1-Phosphate Uridylyltransferase
   D-Glucose 1-phosphate + proton + UTP ⇌ Diphosphate + UDPglucose  (cytosol)
   Genes: 474186.10.peg.1431